Cofactor and Prosthetic Group Biosynthesis in Helicobacter cetorum MIT 00-7128
Subsystem of KBase model GCF_000259255.1, a genome-scale metabolic model of Helicobacter cetorum MIT 00-7128. It holds 6 reactions and 7 genes.
The model file names no subsystems; reactions are grouped by the subsystem or pathway that their identifiers have in BiGG, VMH, KEGG or MetaCyc, so a group may be only a fragment of its pathway.

1. Biotin synthase (rxn08180_c0), EC 2.8.1.6
   S-Adenosyl-L-methionine + S + Dethiobiotin → L-Methionine + H+ + BIOT + 5'-Deoxyadenosine  (cytosol)
   Genes: HCW_RS01580

2. Biotin sulfoxide reductase (rxn08178_c0)
   NADH + H+ + d-biotin d-sulfoxide ⇌ H2O + NAD + BIOT  (cytosol)
   Genes: HCW_RS07925

3. 2C-methyl-D-erythritol 2,4 cyclodiphosphate dehydratase (rxn05293_c0)
   NADH + H+ + 2-C-methyl-D-erythritol2-4-cyclodiphosphate → H2O + NAD + 1-Hydroxy-2-methyl-2-butenyl 4-diphosphate  (cytosol)
   Genes: HCW_RS05165

4. thiazole phosphate synthesis (rxn09310_c0)
   ATP + L-Tyrosine + L-Cysteine + 1-deoxy-D-xylulose5-phosphate → H2O + CO2 + PPi + AMP + L-Alanine + 2 H+ + 4-Methyl-5--2-phosphoethyl-thiazole + 4-Hydroxy-benzylalcohol  (cytosol)
   Genes: HCW_RS07755 and HCW_RS04600 and HCW_RS07935 and HCW_RS06475

5. S-adenosylmethione:2-demethylmenaquinone methyltransferase (rxn10094_c0)
   S-Adenosyl-L-methionine + 2-Demethylmenaquinone 8 → S-Adenosyl-homocysteine + H+ + Menaquinone 8  (cytosol)

6. 4-amino-2-methyl-5-phosphomethylpyrimidine synthetase (rxn08131_c0)
   H2O + NAD + AIR → NADH + 2 Formate + 4 H+ + 4-Amino-5-phosphomethyl-2-methylpyrimidine  (cytosol)

Genes: HCW_RS01580, HCW_RS05165, HCW_RS07755, HCW_RS04600, HCW_RS07935, HCW_RS06475, HCW_RS07925